Aminoacyl-tRNA biosynthesis - Ralstonia solanacearum Po82
KEGG pathway rsn00970
Organism: Ralstonia solanacearum Po82 (Prokaryotes > Bacteria > Betaproteobacteria > Ralstonia)
The steps and any description are KEGG's general ones. This genome's genes are matched to them by orthology.
Class: Genetic Information Processing > Translation

Reactions
L-Tyrosine => L-Tyrosyl-tRNA(Tyr). ATP + L-Tyrosine + tRNA(Tyr) <=> AMP + Diphosphate + L-Tyrosyl-tRNA(Tyr) (R02918, EC 6.1.1.1). Catalysed by tyrosyl-tRNA synthetase: tyrS (RSPO_c02895).
L-Alanine => L-Alanyl-tRNA. ATP + L-Alanine + tRNA(Ala) <=> AMP + Diphosphate + L-Alanyl-tRNA (R03038, EC 6.1.1.7). Catalysed by alanyl-tRNA synthetase: alaS (RSPO_c02569).
L-Arginine => L-Arginyl-tRNA(Arg). ATP + L-Arginine + tRNA(Arg) <=> AMP + Diphosphate + L-Arginyl-tRNA(Arg) (R03646, EC 6.1.1.19). Catalysed by arginyl-tRNA synthetase: argS (RSPO_c03119).
L-Asparaginyl-tRNA(Asn) => L-Aspartyl-tRNA(Asn). L-Asparaginyl-tRNA(Asn) + L-Glutamate + Orthophosphate + ADP <=> L-Aspartyl-tRNA(Asn) + L-Glutamine + ATP + H2O (R04212, EC 6.3.5.6). Catalysed by aspartyl-tRNA(Asn)/glutamyl-tRNA(Gln) amidotransferase subunit A: gatA (RSPO_c02775), RSPO_c03303; aspartyl-tRNA(Asn)/glutamyl-tRNA(Gln) amidotransferase subunit B: gatB (RSPO_c03306); aspartyl-tRNA(Asn)/glutamyl-tRNA(Gln) amidotransferase subunit C: gatC (RSPO_c03302).
L-Cysteine => L-Cysteinyl-tRNA(Cys). ATP + L-Cysteine + tRNA(Cys) <=> AMP + Diphosphate + L-Cysteinyl-tRNA(Cys) (R03650, EC 6.1.1.16). Catalysed by cysteinyl-tRNA synthetase: cysS (RSPO_c02204); cysteinyl-tRNA synthetase, unknown class: RSPO_c01189.
L-Glutamine => Glutaminyl-tRNA. ATP + L-Glutamine + tRNA(Gln) <=> AMP + Diphosphate + Glutaminyl-tRNA (R03652, EC 6.1.1.18). Catalysed by glutaminyl-tRNA synthetase: glnS (RSPO_c02576).
Glutaminyl-tRNA => L-Glutamyl-tRNA(Gln). Glutaminyl-tRNA + L-Glutamate + Orthophosphate + ADP <=> L-Glutamyl-tRNA(Gln) + L-Glutamine + ATP + H2O (R03905, EC 6.3.5.7). Catalysed by aspartyl-tRNA(Asn)/glutamyl-tRNA(Gln) amidotransferase subunit A: gatA, RSPO_c03303; aspartyl-tRNA(Asn)/glutamyl-tRNA(Gln) amidotransferase subunit B: gatB; aspartyl-tRNA(Asn)/glutamyl-tRNA(Gln) amidotransferase subunit C: gatC.
Glycine => Glycyl-tRNA(Gly). ATP + Glycine + tRNA(Gly) <=> AMP + Diphosphate + Glycyl-tRNA(Gly) (R03654, EC 6.1.1.14). Catalysed by glycyl-tRNA synthetase alpha chain: glyQ (RSPO_c02864); glycyl-tRNA synthetase beta chain: glyS (RSPO_c02866).
L-Histidine => L-Histidyl-tRNA(His). ATP + L-Histidine + tRNA(His) <=> AMP + Diphosphate + L-Histidyl-tRNA(His) (R03655, EC 6.1.1.21). Catalysed by histidyl-tRNA synthetase: hisS (RSPO_c02153).
L-Isoleucine => L-Isoleucyl-tRNA(Ile). ATP + L-Isoleucine + tRNA(Ile) <=> AMP + Diphosphate + L-Isoleucyl-tRNA(Ile) (R03656, EC 6.1.1.5). Catalysed by isoleucyl-tRNA synthetase: ileS (RSPO_c00987).
L-Leucine => L-Leucyl-tRNA. ATP + L-Leucine + tRNA(Leu) <=> AMP + Diphosphate + L-Leucyl-tRNA (R03657, EC 6.1.1.4). Catalysed by leucyl-tRNA synthetase: leuS (RSPO_c00756).
L-Lysine => L-Lysyl-tRNA. ATP + L-Lysine + tRNA(Lys) <=> AMP + Diphosphate + L-Lysyl-tRNA (R03658, EC 6.1.1.6). Catalysed by lysyl-tRNA synthetase, class II: lysS (RSPO_c02341).
L-Methionine => L-Methionyl-tRNA. ATP + L-Methionine + tRNA(Met) <=> AMP + Diphosphate + L-Methionyl-tRNA (R03659, EC 6.1.1.10). Catalysed by methionyl-tRNA synthetase: metG2 (RSPO_m01614), metG1 (RSPO_c01066).
L-Methionyl-tRNA + 10-Formyltetrahydrofolate <=> Tetrahydrofolate + N-Formylmethionyl-tRNA (R03940, EC 2.1.2.9). Catalysed by methionyl-tRNA formyltransferase: pmrIa (RSPO_c02036), fmt (RSPO_c03286).
L-Phenylalanine => L-Phenylalanyl-tRNA(Phe). ATP + L-Phenylalanine + tRNA(Phe) <=> AMP + Diphosphate + L-Phenylalanyl-tRNA(Phe) (R03660, EC 6.1.1.20). Catalysed by phenylalanyl-tRNA synthetase alpha chain: pheS (RSPO_c01655); phenylalanyl-tRNA synthetase beta chain: pheT (RSPO_c01656).
L-Proline => L-Prolyl-tRNA(Pro). ATP + L-Proline + tRNA(Pro) <=> AMP + Diphosphate + L-Prolyl-tRNA(Pro) (R03661, EC 6.1.1.15). Catalysed by prolyl-tRNA synthetase: proS (RSPO_c00692).
L-Serine => L-Seryl-tRNA(Ser). ATP + L-Serine + tRNA(Ser) <=> AMP + Diphosphate + L-Seryl-tRNA(Ser) (R03662, EC 6.1.1.11). Catalysed by seryl-tRNA synthetase: serS (RSPO_c01119).
L-Threonine => L-Threonyl-tRNA(Thr). ATP + L-Threonine + tRNA(Thr) <=> AMP + Diphosphate + L-Threonyl-tRNA(Thr) (R03663, EC 6.1.1.3). Catalysed by threonyl-tRNA synthetase: thrS (RSPO_c01651).
L-Tryptophan => L-Tryptophanyl-tRNA(Trp). ATP + L-Tryptophan + tRNA(Trp) <=> AMP + Diphosphate + L-Tryptophanyl-tRNA(Trp) (R03664, EC 6.1.1.2). Catalysed by tryptophanyl-tRNA synthetase: trpS (RSPO_c02229).
L-Valine => L-Valyl-tRNA(Val). ATP + L-Valine + tRNA(Val) <=> AMP + Diphosphate + L-Valyl-tRNA(Val) (R03665, EC 6.1.1.9). Catalysed by valyl-tRNA synthetase: valS (RSPO_c01194).
L-Aspartate => L-Aspartyl-tRNA(Asp). tRNA(Asp) + L-Aspartate + ATP <=> L-Aspartyl-tRNA(Asp) + Diphosphate + AMP (R05577, EC 6.1.1.12). Catalysed by aspartyl-tRNA synthetase: aspS (RSPO_c02928).
L-Glutamate => L-Glutamyl-tRNA(Glu). tRNA(Glu) + L-Glutamate + ATP <=> L-Glutamyl-tRNA(Glu) + Diphosphate + AMP (R05578, EC 6.1.1.17). Catalysed by glutamyl-tRNA synthetase: gltX (RSPO_c02191).
L-Serine => L-Seryl-tRNA(Sec). ATP + L-Serine + tRNA(Sec) <=> AMP + Diphosphate + L-Seryl-tRNA(Sec) (R08218, EC 6.1.1.11). Catalysed by seryl-tRNA synthetase: serS.

Other genes on the map
RSPO_t36: tRNA-Ala [K14218]
RSPO_t39: tRNA-Ala [K14218]
RSPO_t01: tRNA-Ala [K14218]
RSPO_t04: tRNA-Ala [K14218]
RSPO_t30: tRNA-Ala [K14218]
RSPO_t11: tRNA-Ala [K14218]
RSPO_t17: tRNA-Arg [K14219]
RSPO_t02: tRNA-Arg [K14219]
RSPO_t47: tRNA-Arg [K14219]
RSPO_t23: tRNA-Arg [K14219]
RSPO_t41: tRNA-Asn [K14220]
RSPO_t29: tRNA-Asp [K14221]
RSPO_t37: tRNA-Asp [K14221]
RSPO_t34: tRNA-Asp [K14221]
RSPO_t48: tRNA-Cys [K14222]
RSPO_t44: tRNA-Cys [K14222]
RSPO_t52: tRNA-Gln [K14223]
RSPO_t35: tRNA-Glu [K14224]
RSPO_t38: tRNA-Glu [K14224]
RSPO_t06: tRNA-Gly [K14225]
RSPO_t45: tRNA-Gly [K14225]
RSPO_t46: tRNA-Gly [K14225]
RSPO_t50: tRNA-Gly [K14225]
RSPO_t32: tRNA-His [K14226]
RSPO_t03: tRNA-Ile [K14227]
RSPO_t10: tRNA-Ile [K14227]
RSPO_t31: tRNA-Ile [K14227]
RSPO_t19: tRNA-Leu [K14228]
RSPO_t13: tRNA-Leu [K14228]
RSPO_t42: tRNA-Leu [K14228]
RSPO_t27: tRNA-Leu [K14228]
RSPO_t33: tRNA-Leu [K14228]
RSPO_t43: tRNA-Lys [K14229]
RSPO_t49: tRNA-Lys [K14229]
RSPO_t15: tRNA-Met [K14230]
RSPO_t51: tRNA-Met [K14230]
RSPO_t26: tRNA-Met [K14230]
RSPO_t53: tRNA-Phe [K14231]
RSPO_t25: tRNA-Pro [K14232]
RSPO_t12: tRNA-Pro [K14232]
RSPO_t22: tRNA-Pro [K14232]
RSPO_t20: tRNA-Ser [K14233]
RSPO_t14: tRNA-Ser [K14233]
RSPO_t16: tRNA-Ser [K14233]
RSPO_t40: tRNA-Ser [K14233]
RSPO_t07: tRNA-Thr [K14234]
RSPO_t09: tRNA-Thr [K14234]
RSPO_t18: tRNA-Thr [K14234]
RSPO_t08: tRNA-Trp [K14235]
RSPO_t05: tRNA-Tyr [K14236]
RSPO_t24: tRNA-Val [K14237]
RSPO_t28: tRNA-Val [K14237]
RSPO_t21: tRNA-Val [K14237]
